Ochrobactrum_SEED_model (davidarturolr/BCOM4102): genome-scale metabolic model of an organism or community that the file does not name
File Contig4_12D.sbml in the GitHub repository davidarturolr/BCOM4102.

The model has 1137 reactions, 1302 metabolites and 556 genes. Metabolites by compartment: cytosol_0 1180, extracellular_0 122.
The model file names no subsystems; reactions are grouped by the subsystem or pathway that their identifiers have in BiGG, VMH, KEGG or MetaCyc, so a group may be only a fragment of its pathway.

Subsystems (reactions, genes):
- Reactions with no subsystem: 350, 219
- Transport: 68, 58
- Exchange and demand reactions: 62, 0
- Purine metabolism: 37, 30
- Pyrimidine metabolism: 29, 26
- Porphyrin and chlorophyll metabolism: 27, 18
- Glycine, serine and threonine metabolism: 26, 30
- Glycolysis / Gluconeogenesis: 22, 26
- Fatty acid biosynthesis: 22, 12
- Arginine and proline metabolism: 20, 19
- Phenylalanine, tyrosine and tryptophan biosynthesis: 18, 19
- Lipopolysaccharide biosynthesis: 18, 9
- Histidine metabolism: 17, 22
- Cysteine and methionine metabolism: 14, 15
- Glyoxylate and dicarboxylate metabolism: 14, 13
- Vitamin B6 metabolism: 13, 9
- Valine, leucine and isoleucine degradation: 13, 12
- Terpenoid backbone biosynthesis: 13, 7
- Ubiquinone and other terpenoid-quinone biosynthesis: 13, 10
- Folate biosynthesis: 11, 7
- Citrate cycle (TCA cycle): 11, 11
- Pantothenate and CoA biosynthesis: 11, 8
- Alanine, aspartate and glutamate metabolism: 11, 13
- Nicotinate and nicotinamide metabolism: 11, 9
- Pyruvate metabolism: 11, 12
- Amino sugar and nucleotide sugar metabolism: 10, 10
- Biosynthesis of unsaturated fatty acids: 10, 1
- Riboflavin metabolism: 9, 6
- Lysine biosynthesis: 9, 6
- beta-Alanine metabolism: 8, 11
- Glycerophospholipid metabolism: 8, 6
- One carbon pool by folate: 8, 6
- Glutathione metabolism: 7, 9
- Peptidoglycan biosynthesis: 7, 5
- Streptomycin biosynthesis: 7, 9
- Pentose phosphate pathway: 7, 8
- Thiamine metabolism: 6, 5
- Fatty acid elongation: 6, 2
- Phenylpropanoid biosynthesis: 6, 1
- Pentose and glucuronate interconversions: 5, 6
- Carotenoid biosynthesis: 5, 2
- Primary bile acid biosynthesis: 5, 2
- Valine, leucine and isoleucine biosynthesis: 5, 4
- Inositol phosphate metabolism: 5, 3
- Fatty Acid Degradation: 5, 6
- Lysine degradation: 5, 2
- Ascorbate and aldarate metabolism: 4, 4
- Steroid biosynthesis: 4, 2
- D-Glutamine and D-glutamate metabolism: 4, 5
- Isoquinoline alkaloid biosynthesis: 4, 2
- Galactose metabolism: 4, 7
- Propanoate metabolism: 4, 3
- Phenylalanine metabolism: 3, 4
- Methane metabolism: 3, 3
- Starch and sucrose metabolism: 3, 3
- Fructose and mannose metabolism: 3, 3
- D-Alanine metabolism: 3, 2
- L-idonate degradation: 3, 2
- Drug metabolism - cytochrome P450: 3, 2
- Glycerolipid metabolism: 3, 7
- Benzoate degradation: 2, 2
- glycerol-3-phosphate to cytochrome bo oxidase electron transfer: 2, 1
- Monoterpenoid biosynthesis: 2, 2
- Carbon fixation in photosynthetic organisms: 2, 2
- Aminobenzoate degradation: 2, 2
- Ether lipid metabolism: 2, 1
- superpathway of chorismate metabolism: 2, 1
- Chloroalkane and chloroalkene degradation: 2, 2
- Butanoate metabolism: 2, 4
- Naphthalene degradation: 2, 2
- adenosylcobalamin biosynthesis II (aerobic): 2, 2
- Tryptophan metabolism: 2, 2
- Synthesis and degradation of ketone bodies: 2, 2
- Sulfur metabolism: 2, 2
- Zeatin biosynthesis: 2, 1
- long-chain fatty acid activation: 2, 2
- Lipid A-core biosynthesis (E. coli K-12): 2, 0
- Biosynthesis of siderophore group nonribosomal peptides: 1, 2
- superpathway of purines degradation in plants: 1, 1
- homospermidine biosynthesis: 1, 1
- (aminomethyl)phosphonate degradation: 1, 2
- Tropane, piperidine and pyridine alkaloid biosynthesis: 1, 1
- Phosphonate and phosphinate metabolism: 1, 1
- anaerobic aromatic compound degradation (Thauera aromatica): 1, 1
- 2-deoxy-D-glucose 6-phosphate degradation: 1, 1
- pyruvate fermentation to opines: 1, 1
- L-proline biosynthesis II (from arginine): 1, 1
- fructan biosynthesis: 1, 1
- glycerol degradation I: 1, 1
- citrate lyase activation: 1, 1
- Clavulanic acid biosynthesis: 1, 1
- acetyl-CoA fermentation to butanoate II: 1, 1
- Indole alkaloid biosynthesis: 1, 1
- Selenocompound metabolism: 1, 1
- superoxide radicals degradation: 1, 1
- Taurine and hypotaurine metabolism: 1, 1
- Flavone and flavonol biosynthesis: 1, 1
- rubber biosynthesis: 1, 1
- sophoraflavanone G biosynthesis: 1, 1
- formaldehyde oxidation II (glutathione-dependent): 1, 1
- Limonene and pinene degradation: 1, 1
- superpathway of phospholipid biosynthesis II (plants): 1, 1
- ATP biosynthesis: 1, 6
- Isoflavonoid biosynthesis: 1, 1
- Caprolactam degradation: 1, 1
- Cyanoamino acid metabolism: 1, 1
- aerobic respiration I (cytochrome c): 1, 4
- Metabolism of xenobiotics by cytochrome P450: 1, 2
- Glycosphingolipid biosynthesis - ganglio series: 1, 1
- pyruvate fermentation to hexanol (engineered): 1, 1
- Retinol metabolism: 1, 2
- L-valine degradation I: 1, 1
- Sesquiterpenoid and triterpenoid biosynthesis: 1, 1
- Carbon fixation pathways in prokaryotes: 1, 4
- Atrazine degradation: 1, 1
- superpathway of cytosolic glycolysis (plants), pyruvate dehydrogenase and TCA cycle: 1, 4
- Drug metabolism - other enzymes: 1, 1
- Styrene degradation: 1, 1
- Tyrosine metabolism: 1, 2
- 1,5-anhydrofructose degradation: 1, 1
- C5-Branched dibasic acid metabolism: 1, 1
- Polyketide sugar unit biosynthesis: 1, 1
- 2'-deoxymugineic acid phytosiderophore biosynthesis: 1, 1
- superpathway of pentose and pentitol degradation: 1, 1
- superpathway of ergosterol biosynthesis I: 1, 0
- L-isoleucine degradation I: 1, 0
- superpathway of (Kdo)2-lipid A biosynthesis: 1, 0

Biomass reaction GramNegativeBiomass auto biomass: 0.00309647 ACP + Protein biosynthesis + 0.50987 Glycine + 0.00309647 Fe2+ + 0.120677 L-Tyrosine + 0.179456 L-Serine + 0.0792636 L-Histidine + 0.00309647 10-Formyltetrahydrofolate + 0.00309647 Putrescine + RNA transcription + 0.219088 L-Glutamine + 0.219088 L-Glutamate + 0.0160207 TTP + 0.0160207 dATP + 0.00309647 Heme + 0.010648 Stearoylcardiolipin (B. subtilis) + 0.154519 L-Phenylalanine + 0.00309647 Calomide + 0.246697 L-Arginine + 0.135407 GTP + 0.010648 Isoheptadecanoylcardiolipin (B. subtilis) + 0.00309647 K+ + 0.010648 Dianteisoheptadecanoylphosphatidylglycerol + 0.0250106 core oligosaccharide lipid A + 0.00309647 TPP + 0.00309647 Mn2+ + 0.00309647 fe3 + 0.010648 Diisoheptadecanoylphosphatidylglycerol + 0.00309647 Menaquinone 8 + 0.010648 Diisoheptadecanoylphosphatidylethanolamine + 0.0160207 dGTP + 0.0160207 dCTP + 0.010648 Phosphatidylglycerol dioctadecanoyl + 0.00309647 Zn2+ + 0.00309647 CoA + 0.0472019 L-Tryptophan + DNA replication + 0.00309647 Cl- + 0.00309647 5-Methyltetrahydrofolate + 0.211073 L-Threonine + 0.184355 L-Proline + 0.00309647 Riboflavin + 0.00309647 Cu2+ + 0.010648 Anteisoheptadecanoylcardiolipin (B. subtilis) + 0.00309647 NAD + 0.00309647 2-Demethylmenaquinone 8 + 0.427934 L-Alanine + 0.00309647 GSH + 0.00309647 Sulfate + 0.010648 Dianteisoheptadecanoylphosphatidylethanolamine + 0.00309647 NADP + 0.0761465 L-Cysteine + 0.00309647 S-Adenosyl-L-methionine + 0.0250106 Peptidoglycan polymer (n subunits) + 0.0908319 UTP + 0.375389 L-Leucine + 0.00309647 Ca2+ + 0.00309647 Pyridoxal phosphate + 40.1102 ATP + 0.0250106 Bactoprenyl diphosphate + 0.010648 phosphatidylethanolamine dioctadecanoyl + 0.00309647 Tetrahydrofolate + 0.200831 L-Aspartate + 0.352233 L-Valine + 0.127801 L-Methionine + 0.00309647 Spermidine + 35.5403 H2O + 0.241799 L-Isoleucine + 0.285438 L-Lysine + 0.00309647 Siroheme + 0.200831 L-Asparagine + 0.00309647 Ubiquinone-8 + 0.00309647 FAD + 0.00309647 Co2+ + 0.0841036 CTP + 0.00309647 Mg => 0.484601 PPi + 0.00309647 Dimethylbenzimidazole + 40 ADP + 0.00309647 apo-ACP + 40 H+ + 39.9969 Phosphate + Biomass + 0.00309647 Cobinamide + 0.0250106 Peptidoglycan polymer (n-1 subunits)